Path2Models BMID000000141657: Isoquinoline alkaloid biosynthesis
Organism: Clostridium botulinum (strain Alaska E43 / Type E3)
3 reactions and 5 genes.
The model assigns no subsystems; reactions are grouped by the KEGG pathway of their KEGG reaction, so a group may be only a fragment of its pathway. Arrows are two-way because the pipeline did not curate directions.

- 2-oxoglutarate + L-tyrosine zwitterion <=> 3-(4-hydroxyphenyl)pyruvate + L-glutamate in the intracellular. L-tyrosine:2-oxoglutarate aminotransferase (EC 2.6.1.1, 2.6.1.5, 2.6.1.57, 2.6.1.9), encoded by CLH_0758 or CLH_3045 or CLH_2629 or MetaCyc_GHKO_1482_MONOMER.
- H(+) + H2O + dioxygen + L-tyrosine zwitterion <=> H(+) + NH4(+) + 3-(4-hydroxyphenyl)pyruvate + hydrogen peroxide in the intracellular. L-Tyrosine:oxygen oxidoreductase (deaminating) (EC 1.4.3.2), encoded by CLH_0758 or CLH_2629 or CLH_3045.
- H(+) + Morphinone + NADPH <=> morphine(1+) + NADP(+) in the intracellular. morphine:NAD(P)+ 6-oxidoreductase (EC 1.1.1.218), encoded by MetaCyc_GHKO_1941_MONOMER.